One subsystem of AGORA2 Variovorax paradoxus B4, a genome-scale metabolic model of Variovorax paradoxus B4, version 2.01: 156 reactions and 99 genes (part 2 of 2).

87. 6-methyl-trans-hept-2-enoyl-ACPNAD+ oxidoreductase (A-specific), EC 1.3.1.9
   6-methyl-trans-hept-2-enoyl-ACP + H+ + NADH => 6-methyl-heptanoyl-ACP + NAD+  (cytosol)
   Genes: VAPA_RS13870

88. 8mtnon2eACP[c][e]:nad[c]P+ oxidoreductase (A-specific), EC 1.3.1.10
   8-methyl-trans-non-2-enoyl-ACP + H+ + NADPH => 8-methyl-nonanoyl-ACP + NADP+  (cytosol)
   Genes: VAPA_RS25670

89. 8-methyl-nonanoyl-ACPmalonyl-[acyl-carrier-protein] C-acyltransferase (decarboxylating), EC 2.3.1.41
   8-methyl-nonanoyl-ACP + H+ + Malonyl-[acyl-carrier protein] => 10-methyl-3-oxo-undecanoyl-ACP + acyl carrier protein + CO2  (cytosol)
   Genes: (VAPA_RS07340 or VAPA_RS17150 or VAPA_RS00165 or VAPA_RS09575) and (VAPA_RS17180 or VAPA_RS07320)

90. 10-methyl-3-oxo-undecanoyl-ACPNADP+ oxidoreductase, EC 1.1.1.100
   10-methyl-3-oxo-undecanoyl-ACP + H+ + NADPH <=> 10-methyl-3-hydroxy-undecanoyl-ACP + NADP+  (cytosol)
   Genes: VAPA_RS00680 or VAPA_RS08915 or VAPA_RS02175 or VAPA_RS11865 or VAPA_RS02160 or VAPA_RS07865 or VAPA_RS20095 or VAPA_RS27610 or VAPA_RS02125 or VAPA_RS12955 or VAPA_RS16050 or VAPA_RS02155 or VAPA_RS28150 or VAPA_RS29870 or VAPA_RS20105 or VAPA_RS30520 or VAPA_RS29885 or VAPA_RS31510 or VAPA_RS31025 or VAPA_RS16070 or VAPA_RS07330 or VAPA_RS03285 or VAPA_RS10110 or VAPA_RS06525 or VAPA_RS28785 or VAPA_RS14685 or VAPA_RS03905 or VAPA_RS07915 or VAPA_RS31890 or VAPA_RS32065

91. 8-methyl-trans-non-2-enoyl-ACPNAD+ oxidoreductase (A-specific), EC 1.3.1.9
   8-methyl-trans-non-2-enoyl-ACP + H+ + NADH => 8-methyl-nonanoyl-ACP + NAD+  (cytosol)
   Genes: VAPA_RS13870

92. 3-hydroxyacyl-CoA dehydratase (3-hydroxyisobutyryl-CoA), EC 4.2.1.17
   2-Methylprop-2-enoyl-CoA + H2O => (S)-3-Hydroxyisobutyryl-CoA  (cytosol)
   Genes: VAPA_RS04350 or VAPA_RS06605 or VAPA_RS25705 or VAPA_RS25180 or VAPA_RS23500 or VAPA_RS09200 or VAPA_RS02600 or VAPA_RS04315 or VAPA_RS12925 or VAPA_RS17325 or VAPA_RS27595 or VAPA_RS04455 or VAPA_RS06435 or VAPA_RS22560 or VAPA_RS27155 or VAPA_RS29860 or VAPA_RS10095 or VAPA_RS30415 or VAPA_RS21890 or VAPA_RS14375 or VAPA_RS18575 or VAPA_RS04475 or VAPA_RS27165 or VAPA_RS32275 or VAPA_RS12640 or VAPA_RS00200

93. 2-Methylprop-2-enoyl-CoA (2-Methylbut-2-enoyl-CoA), EC 4.2.1.17
   2-methylcrotonoyl-CoA(4-) + H2O <=> (2S,3S)-3-hydroxy-2-methylbutanoyl-CoA(4-)  (cytosol)
   Genes: VAPA_RS27155 or VAPA_RS29860 or VAPA_RS30415 or VAPA_RS21890 or VAPA_RS14375 or VAPA_RS10095 or VAPA_RS32275 or VAPA_RS12640 or VAPA_RS27165 or VAPA_RS18575 or VAPA_RS04475 or VAPA_RS00200 or VAPA_RS25705 or VAPA_RS06605 or VAPA_RS04350 or VAPA_RS23500 or VAPA_RS25180 or VAPA_RS09200 or VAPA_RS04315 or VAPA_RS12925 or VAPA_RS17325 or VAPA_RS02600 or VAPA_RS22560 or VAPA_RS06435 or VAPA_RS04455 or VAPA_RS27595

94. 3-hydroxyacyl-CoA dehydrogenase (2-Methylacetoacetyl-CoA), EC 1.1.1.35
   (2S,3S)-3-hydroxy-2-methylbutanoyl-CoA(4-) + NAD+ <=> 2-methylacetoacetyl-CoA(4-) + H+ + NADH  (cytosol)
   Genes: unknown gene and (VAPA_RS04475 or VAPA_RS00385 or VAPA_RS04315 or VAPA_RS12925 or VAPA_RS14370 or VAPA_RS07800)

95. Fatty-Acid- Coenzyme A Ligase (Tetradecanoate), EC 6.2.1.3
   ATP + CoA + tetradecanoate (n-C14:0) => AMP + Diphosphate + Tetradecanoyl-CoA (n-C14:0CoA)  (cytosol)
   Genes: VAPA_RS27650 or VAPA_RS02345 or VAPA_RS07845 or VAPA_RS24490 or VAPA_RS09505 or VAPA_RS09535 or VAPA_RS16180 or VAPA_RS00380 or VAPA_RS28915 or VAPA_RS25520 or VAPA_RS30405 or VAPA_RS10900 or VAPA_RS24880 or VAPA_RS19110 or VAPA_RS19100 or VAPA_RS24340 or VAPA_RS07910 or VAPA_RS27600 or VAPA_RS19475 or VAPA_RS18665 or VAPA_RS14840 or VAPA_RS25135 or VAPA_RS23930 or VAPA_RS04440 or VAPA_RS19095 or VAPA_RS24170 or VAPA_RS06860 or VAPA_RS28850 or VAPA_RS28195

96. C160 Fatty Acid Activation, EC 6.2.1.3
   ATP + CoA + Hexadecanoate (n-C16:0) => AMP + Palmitoyl-CoA (n-C16:0CoA) + Diphosphate  (cytosol)
   Genes: VAPA_RS27650 or VAPA_RS02345 or VAPA_RS09505 or VAPA_RS24490 or VAPA_RS07845 or VAPA_RS09535 or VAPA_RS00380 or VAPA_RS16180 or VAPA_RS28915 or VAPA_RS25520 or VAPA_RS19110 or VAPA_RS30405 or VAPA_RS24880 or VAPA_RS10900 or VAPA_RS19100 or VAPA_RS24340 or VAPA_RS07910 or VAPA_RS25135 or VAPA_RS14840 or VAPA_RS19475 or VAPA_RS27600 or VAPA_RS18665 or VAPA_RS23930 or VAPA_RS04440 or VAPA_RS19095 or VAPA_RS06860 or VAPA_RS24170 or VAPA_RS28195 or VAPA_RS28850

97. Fatty-Acid- Coenzyme A Ligase (Hexadecenoate)
   ATP + CoA + Hexadecenoate (n-C16:1) <=> AMP + Hexadecenoyl-CoA (n-C16:1CoA) + Diphosphate  (cytosol)
   Genes: VAPA_RS24490 or VAPA_RS09535 or VAPA_RS07845 or VAPA_RS09505 or VAPA_RS27650 or VAPA_RS02345 or VAPA_RS28915 or VAPA_RS25520 or VAPA_RS19110 or VAPA_RS24880 or VAPA_RS30405 or VAPA_RS10900 or VAPA_RS00380 or VAPA_RS16180 or VAPA_RS07910 or VAPA_RS25135 or VAPA_RS14840 or VAPA_RS19475 or VAPA_RS27600 or VAPA_RS18665 or VAPA_RS19100 or VAPA_RS24340 or VAPA_RS06860 or VAPA_RS24170 or VAPA_RS28195 or VAPA_RS28850 or VAPA_RS23930 or VAPA_RS04440 or VAPA_RS19095

98. C180 Fatty Acid Activation, EC 6.2.1.3
   ATP + CoA + octadecanoate (n-C18:0) => AMP + Diphosphate + Stearoyl-CoA (n-C18:0CoA)  (cytosol)
   Genes: VAPA_RS24340 or VAPA_RS19100 or VAPA_RS14840 or VAPA_RS25135 or VAPA_RS19475 or VAPA_RS27600 or VAPA_RS18665 or VAPA_RS07910 or VAPA_RS04440 or VAPA_RS19095 or VAPA_RS23930 or VAPA_RS28195 or VAPA_RS28850 or VAPA_RS06860 or VAPA_RS24170 or VAPA_RS02345 or VAPA_RS27650 or VAPA_RS24490 or VAPA_RS09535 or VAPA_RS09505 or VAPA_RS07845 or VAPA_RS00380 or VAPA_RS16180 or VAPA_RS19110 or VAPA_RS30405 or VAPA_RS10900 or VAPA_RS24880 or VAPA_RS25520 or VAPA_RS28915

99. C181 Fatty Acid Activation, EC 6.2.1.3
   ATP + CoA + octadecenoate (n-C18:1) => AMP + Octadecenoyl-CoA (n-C18:1CoA) + Diphosphate  (cytosol)
   Genes: VAPA_RS27650 or VAPA_RS02345 or VAPA_RS24490 or VAPA_RS07845 or VAPA_RS09505 or VAPA_RS09535 or VAPA_RS00380 or VAPA_RS16180 or VAPA_RS28915 or VAPA_RS25520 or VAPA_RS19110 or VAPA_RS30405 or VAPA_RS24880 or VAPA_RS10900 or VAPA_RS19100 or VAPA_RS24340 or VAPA_RS07910 or VAPA_RS14840 or VAPA_RS25135 or VAPA_RS19475 or VAPA_RS27600 or VAPA_RS18665 or VAPA_RS23930 or VAPA_RS04440 or VAPA_RS19095 or VAPA_RS06860 or VAPA_RS24170 or VAPA_RS28850 or VAPA_RS28195

100. fatty-acid--CoA ligase (ANTEISO15), EC 6.2.1.3
   ATP + CoA + Fatty acid (Anteiso-C15:0) <=> fa4coa,Anteiso-C15:0 CoA Anteisopentadecanoyl-CoA + AMP + Diphosphate  (cytosol)
   Genes: VAPA_RS16180 or VAPA_RS00380 or VAPA_RS10900 or VAPA_RS30405 or VAPA_RS24880 or VAPA_RS19110 or VAPA_RS28915 or VAPA_RS25520 or VAPA_RS02345 or VAPA_RS27650 or VAPA_RS09505 or VAPA_RS24490 or VAPA_RS09535 or VAPA_RS07845 or VAPA_RS04440 or VAPA_RS19095 or VAPA_RS23930 or VAPA_RS28850 or VAPA_RS28195 or VAPA_RS24170 or VAPA_RS06860 or VAPA_RS19100 or VAPA_RS24340 or VAPA_RS18665 or VAPA_RS27600 or VAPA_RS19475 or VAPA_RS14840 or VAPA_RS25135 or VAPA_RS07910

101. fatty-acid--CoA ligase (ANTEISO17), EC 6.2.1.3
   ATP + CoA + Fatty acid (Anteiso-C17:0) <=> fa12coa,Anteiso-C17:0 CoA Anteisoheptadecanoyl-CoA + AMP + Diphosphate  (cytosol)
   Genes: VAPA_RS02345 or VAPA_RS27650 or VAPA_RS24490 or VAPA_RS07845 or VAPA_RS09535 or VAPA_RS09505 or VAPA_RS00380 or VAPA_RS16180 or VAPA_RS19110 or VAPA_RS24880 or VAPA_RS30405 or VAPA_RS10900 or VAPA_RS25520 or VAPA_RS28915 or VAPA_RS19100 or VAPA_RS24340 or VAPA_RS14840 or VAPA_RS25135 or VAPA_RS18665 or VAPA_RS27600 or VAPA_RS19475 or VAPA_RS07910 or VAPA_RS04440 or VAPA_RS19095 or VAPA_RS23930 or VAPA_RS28850 or VAPA_RS28195 or VAPA_RS06860 or VAPA_RS24170

102. fatty-acid--CoA ligase (ISO14), EC 6.2.1.3
   ATP + CoA + Fatty acid (Iso-C14:0) <=> AMP + fa1coa,Iso-C14:0 CoA Isotetradecanoyl-CoA + Diphosphate  (cytosol)
   Genes: VAPA_RS24490 or VAPA_RS09505 or VAPA_RS09535 or VAPA_RS07845 or VAPA_RS02345 or VAPA_RS27650 or VAPA_RS19110 or VAPA_RS24880 or VAPA_RS30405 or VAPA_RS10900 or VAPA_RS28915 or VAPA_RS25520 or VAPA_RS00380 or VAPA_RS16180 or VAPA_RS25135 or VAPA_RS14840 or VAPA_RS19475 or VAPA_RS27600 or VAPA_RS18665 or VAPA_RS07910 or VAPA_RS24340 or VAPA_RS19100 or VAPA_RS28195 or VAPA_RS28850 or VAPA_RS06860 or VAPA_RS24170 or VAPA_RS19095 or VAPA_RS04440 or VAPA_RS23930

103. fatty-acid--CoA ligase (ISO15), EC 6.2.1.3
   ATP + CoA + Fatty acid (Iso-C15:0) <=> AMP + fa3coa,Iso-C15:0 CoA Isopentadecanoyl-CoA + Diphosphate  (cytosol)
   Genes: VAPA_RS28915 or VAPA_RS25520 or VAPA_RS30405 or VAPA_RS24880 or VAPA_RS10900 or VAPA_RS19110 or VAPA_RS16180 or VAPA_RS00380 or VAPA_RS09535 or VAPA_RS24490 or VAPA_RS09505 or VAPA_RS07845 or VAPA_RS27650 or VAPA_RS02345 or VAPA_RS24170 or VAPA_RS06860 or VAPA_RS28195 or VAPA_RS28850 or VAPA_RS23930 or VAPA_RS04440 or VAPA_RS19095 or VAPA_RS07910 or VAPA_RS27600 or VAPA_RS19475 or VAPA_RS18665 or VAPA_RS14840 or VAPA_RS25135 or VAPA_RS24340 or VAPA_RS19100

104. fatty-acid--CoA ligase (ISO16), EC 6.2.1.3
   ATP + CoA + Fatty acid (iso-C16:0) <=> AMP + fa6coa,Iso-C16:0 CoA Isohexadecanoyl-CoA + Diphosphate  (cytosol)
   Genes: VAPA_RS06860 or VAPA_RS24170 or VAPA_RS28195 or VAPA_RS28850 or VAPA_RS23930 or VAPA_RS04440 or VAPA_RS19095 or VAPA_RS07910 or VAPA_RS14840 or VAPA_RS25135 or VAPA_RS27600 or VAPA_RS19475 or VAPA_RS18665 or VAPA_RS19100 or VAPA_RS24340 or VAPA_RS28915 or VAPA_RS25520 or VAPA_RS19110 or VAPA_RS30405 or VAPA_RS24880 or VAPA_RS10900 or VAPA_RS00380 or VAPA_RS16180 or VAPA_RS24490 or VAPA_RS07845 or VAPA_RS09535 or VAPA_RS09505 or VAPA_RS27650 or VAPA_RS02345

105. fatty-acid--CoA ligase (ISO17), EC 6.2.1.3
   ATP + CoA + Fatty acid (Iso-C17:0) <=> AMP + fa11coa, Iso-C17:0 CoA Isoheptadecanoyl-CoA + Diphosphate  (cytosol)
   Genes: VAPA_RS04440 or VAPA_RS19095 or VAPA_RS23930 or VAPA_RS28850 or VAPA_RS28195 or VAPA_RS24170 or VAPA_RS06860 or VAPA_RS24340 or VAPA_RS19100 or VAPA_RS27600 or VAPA_RS19475 or VAPA_RS18665 or VAPA_RS25135 or VAPA_RS14840 or VAPA_RS07910 or VAPA_RS16180 or VAPA_RS00380 or VAPA_RS30405 or VAPA_RS10900 or VAPA_RS24880 or VAPA_RS19110 or VAPA_RS28915 or VAPA_RS25520 or VAPA_RS02345 or VAPA_RS27650 or VAPA_RS07845 or VAPA_RS24490 or VAPA_RS09505 or VAPA_RS09535

106. 3-hydroxyacyl-CoA dehydrogenase (acetoacetyl-CoA), EC 1.1.1.35
   Acetoacetyl-CoA + H+ + NADH <=> (S)-3-hydroxybutanoyl-CoA(4-) + NAD+  (cytosol)
   Genes: (VAPA_RS04475 or VAPA_RS00385 or VAPA_RS04315 or VAPA_RS12925 or VAPA_RS07800 or VAPA_RS14370) and unknown gene

107. 3-hydroxyacyl-CoA dehydratase (3-hydroxybutanoyl-CoA), EC 4.2.1.17
   (S)-3-hydroxybutanoyl-CoA(4-) <=> crotonoyl-CoA(4-) + H2O  (cytosol)
   Genes: VAPA_RS04350 or VAPA_RS25705 or VAPA_RS06605 or VAPA_RS23500 or VAPA_RS25180 or VAPA_RS09200 or VAPA_RS02600 or VAPA_RS17325 or VAPA_RS12925 or VAPA_RS04315 or VAPA_RS04455 or VAPA_RS27595 or VAPA_RS06435 or VAPA_RS22560 or VAPA_RS29860 or VAPA_RS27155 or VAPA_RS10095 or VAPA_RS21890 or VAPA_RS14375 or VAPA_RS30415 or VAPA_RS04475 or VAPA_RS18575 or VAPA_RS32275 or VAPA_RS12640 or VAPA_RS27165 or VAPA_RS00200

108. 3-hydroxyacyl-CoA dehydrogenase (3-oxohexanoyl-CoA), EC 1.1.1.35
   3-Oxohexanoyl-CoA + H+ + NADH <=> (S)-3-Hydroxyhexanoyl-CoA + NAD+  (cytosol)
   Genes: (VAPA_RS14370 or VAPA_RS07800 or VAPA_RS12925 or VAPA_RS04315 or VAPA_RS00385 or VAPA_RS04475) and unknown gene

109. 3-hydroxyacyl-CoA dehydrogenase (3-oxooctanoyl-CoA), EC 1.1.1.35
   3-Oxooctanoyl-CoA + H+ + NADH <=> (S)-3-Hydroxyoctanoyl-CoA + NAD+  (cytosol)
   Genes: (VAPA_RS07800 or VAPA_RS14370 or VAPA_RS04315 or VAPA_RS12925 or VAPA_RS00385 or VAPA_RS04475) and unknown gene

110. 3-hydroxyacyl-CoA dehydratase (3-hydroxyoctanoyl-CoA), EC 4.2.1.17
   (S)-3-Hydroxyoctanoyl-CoA <=> H2O + trans-Oct-2-enoyl-CoA  (cytosol)
   Genes: VAPA_RS21890 or VAPA_RS14375 or VAPA_RS30415 or VAPA_RS10095 or VAPA_RS29860 or VAPA_RS27155 or VAPA_RS00200 or VAPA_RS12640 or VAPA_RS32275 or VAPA_RS27165 or VAPA_RS04475 or VAPA_RS18575 or VAPA_RS09200 or VAPA_RS25180 or VAPA_RS23500 or VAPA_RS25705 or VAPA_RS06605 or VAPA_RS04350 or VAPA_RS06435 or VAPA_RS22560 or VAPA_RS27595 or VAPA_RS04455 or VAPA_RS04315 or VAPA_RS17325 or VAPA_RS12925 or VAPA_RS02600

111. acyl-CoA dehydrogenase (octanoyl-CoA), reversed, EC 1.3.8.7, 1.3.8.8
   H+ + NADH + trans-Oct-2-enoyl-CoA => NAD+ + Octanoyl-CoA (n-C8:0CoA)  (cytosol)
   Genes: VAPA_RS07560 or VAPA_RS02595 or VAPA_RS06615

112. 3-hydroxyacyl-CoA dehydrogenase (3-oxodecanoyl-CoA), EC 1.1.1.35
   3-Oxodecanoyl-CoA + H+ + NADH <=> (S)-3-Hydroxydecanoyl-CoA + NAD+  (cytosol)
   Genes: (VAPA_RS07800 or VAPA_RS14370 or VAPA_RS12925 or VAPA_RS04315 or VAPA_RS00385 or VAPA_RS04475) and unknown gene

113. 3-hydroxyacyl-CoA dehydratase (3-hydroxydecanoyl-CoA), EC 4.2.1.17
   (S)-3-Hydroxydecanoyl-CoA <=> trans-Dec-2-enoyl-CoA + H2O  (cytosol)
   Genes: VAPA_RS12925 or VAPA_RS04315 or VAPA_RS17325 or VAPA_RS02600 or VAPA_RS22560 or VAPA_RS06435 or VAPA_RS04455 or VAPA_RS27595 or VAPA_RS06605 or VAPA_RS25705 or VAPA_RS04350 or VAPA_RS09200 or VAPA_RS25180 or VAPA_RS23500 or VAPA_RS27165 or VAPA_RS32275 or VAPA_RS12640 or VAPA_RS18575 or VAPA_RS04475 or VAPA_RS00200 or VAPA_RS27155 or VAPA_RS29860 or VAPA_RS30415 or VAPA_RS14375 or VAPA_RS21890 or VAPA_RS10095

114. acyl-CoA dehydrogenase (decanoyl-CoA), reversed, EC 1.3.8.7, 1.3.8.8
   trans-Dec-2-enoyl-CoA + H+ + NADH => Decanoyl-CoA (n-C10:0CoA) + NAD+  (cytosol)
   Genes: VAPA_RS02595 or VAPA_RS06615 or VAPA_RS07560

115. 3-hydroxyacyl-CoA dehydrogenase (3-oxododecanoyl-CoA), EC 1.1.1.35
   3-Oxododecanoyl-CoA + H+ + NADH <=> (S)-3-Hydroxydodecanoyl-CoA + NAD+  (cytosol)
   Genes: (VAPA_RS04475 or VAPA_RS00385 or VAPA_RS12925 or VAPA_RS04315 or VAPA_RS07800 or VAPA_RS14370) and unknown gene

116. 3-hydroxyacyl-CoA dehydratase (3-hydroxydodecanoyl-CoA), EC 4.2.1.17
   (S)-3-Hydroxydodecanoyl-CoA <=> trans-Dodec-2-enoyl-CoA + H2O  (cytosol)
   Genes: VAPA_RS17325 or VAPA_RS04315 or VAPA_RS12925 or VAPA_RS02600 or VAPA_RS06435 or VAPA_RS22560 or VAPA_RS04455 or VAPA_RS27595 or VAPA_RS06605 or VAPA_RS25705 or VAPA_RS04350 or VAPA_RS09200 or VAPA_RS25180 or VAPA_RS23500 or VAPA_RS12640 or VAPA_RS32275 or VAPA_RS27165 or VAPA_RS18575 or VAPA_RS04475 or VAPA_RS00200 or VAPA_RS29860 or VAPA_RS27155 or VAPA_RS30415 or VAPA_RS14375 or VAPA_RS21890 or VAPA_RS10095

117. acyl-CoA dehydrogenase (dodecanoyl-CoA), reversed, EC 1.3.8.7, 1.3.8.8
   trans-Dodec-2-enoyl-CoA + H+ + NADH => Dodecanoyl-CoA (n-C12:0CoA) + NAD+  (cytosol)
   Genes: VAPA_RS07560 or VAPA_RS02595 or VAPA_RS06615

118. 3-hydroxyacyl-CoA dehydrogenase (3-oxotetradecanoyl-CoA), EC 1.1.1.35
   3-Oxotetradecanoyl-CoA + H+ + NADH <=> (S)-3-Hydroxytetradecanoyl-CoA + NAD+  (cytosol)
   Genes: unknown gene and (VAPA_RS12925 or VAPA_RS04315 or VAPA_RS14370 or VAPA_RS07800 or VAPA_RS04475 or VAPA_RS00385)

119. 3-hydroxyacyl-CoA dehydratase (3-hydroxytetradecanoyl-CoA), EC 4.2.1.17
   (S)-3-Hydroxytetradecanoyl-CoA <=> H2O + trans-Tetradec-2-enoyl-CoA  (cytosol)
   Genes: VAPA_RS04475 or VAPA_RS18575 or VAPA_RS32275 or VAPA_RS12640 or VAPA_RS27165 or VAPA_RS00200 or VAPA_RS27155 or VAPA_RS29860 or VAPA_RS10095 or VAPA_RS21890 or VAPA_RS14375 or VAPA_RS30415 or VAPA_RS02600 or VAPA_RS04315 or VAPA_RS12925 or VAPA_RS17325 or VAPA_RS04455 or VAPA_RS27595 or VAPA_RS06435 or VAPA_RS22560 or VAPA_RS04350 or VAPA_RS06605 or VAPA_RS25705 or VAPA_RS09200 or VAPA_RS25180 or VAPA_RS23500

120. acyl-CoA dehydrogenase (tetradecanoyl-CoA), reversed, EC 1.3.8.7, 1.3.8.8
   H+ + NADH + trans-Tetradec-2-enoyl-CoA => NAD+ + Tetradecanoyl-CoA (n-C14:0CoA)  (cytosol)
   Genes: VAPA_RS02595 or VAPA_RS06615 or VAPA_RS07560

121. 3-hydroxyacyl-CoA dehydrogenase (3-oxohexadecanoyl-CoA), EC 1.1.1.35
   3-oxopalmitoyl-CoA(4-) + H+ + NADH <=> (S)-3-Hydroxyhexadecanoyl-CoA + NAD+  (cytosol)
   Genes: unknown gene and (VAPA_RS07800 or VAPA_RS14370 or VAPA_RS12925 or VAPA_RS04315 or VAPA_RS00385 or VAPA_RS04475)

122. 3-hydroxyacyl-CoA dehydratase (3-hydroxyhexadecanoyl-CoA), EC 4.2.1.17
   (S)-3-Hydroxyhexadecanoyl-CoA <=> H2O + trans-Hexadec-2-enoyl-CoA  (cytosol)
   Genes: VAPA_RS09200 or VAPA_RS25180 or VAPA_RS23500 or VAPA_RS06605 or VAPA_RS25705 or VAPA_RS04350 or VAPA_RS06435 or VAPA_RS22560 or VAPA_RS27595 or VAPA_RS04455 or VAPA_RS12925 or VAPA_RS17325 or VAPA_RS04315 or VAPA_RS02600 or VAPA_RS30415 or VAPA_RS14375 or VAPA_RS21890 or VAPA_RS10095 or VAPA_RS27155 or VAPA_RS29860 or VAPA_RS00200 or VAPA_RS32275 or VAPA_RS27165 or VAPA_RS12640 or VAPA_RS18575 or VAPA_RS04475

123. acyl-CoA dehydrogenase (hexadecanoyl-CoA), irreversible, EC 1.3.8.7, 1.3.8.8
   H+ + trans-Hexadec-2-enoyl-CoA + NADH => NAD+ + Palmitoyl-CoA (n-C16:0CoA)  (cytosol)
   Genes: VAPA_RS07560 or VAPA_RS06615 or VAPA_RS02595

124. 3-hydroxyadipyl-CoA dehydrogenase (NADH), EC 1.1.1.35
   (3S)-3-Hydroxyadipyl-CoA + NAD+ => H+ + NADH + 3-Oxoadipyl-CoA  (cytosol)
   Genes: unknown gene and (VAPA_RS00385 or VAPA_RS04475 or VAPA_RS07800 or VAPA_RS14370 or VAPA_RS04315 or VAPA_RS12925)

125. beta-ketoacyl-ACP synthase, EC 2.3.1.41
   Acetyl-ACP + H+ + Malonyl-[acyl-carrier protein] => acyl carrier protein + Acetoacetyl-ACP + CO2  (cytosol)
   Genes: (VAPA_RS07320 or VAPA_RS17180) and (VAPA_RS09575 or VAPA_RS00165 or VAPA_RS17150 or VAPA_RS07340)

126. 3-oxoacyl-[acyl-carrier-protein] reductase (n-C4:0), EC 1.1.1.100
   Acetoacetyl-ACP + H+ + NADPH <=> (3R)-3-Hydroxyacyl-[acyl-carrier protein] + NADP+  (cytosol)
   Genes: VAPA_RS28785 or VAPA_RS14685 or VAPA_RS06525 or VAPA_RS10110 or VAPA_RS07915 or VAPA_RS31890 or VAPA_RS32065 or VAPA_RS03905 or VAPA_RS16070 or VAPA_RS30520 or VAPA_RS31510 or VAPA_RS29885 or VAPA_RS31025 or VAPA_RS07330 or VAPA_RS03285 or VAPA_RS20095 or VAPA_RS07865 or VAPA_RS02155 or VAPA_RS28150 or VAPA_RS20105 or VAPA_RS29870 or VAPA_RS02125 or VAPA_RS27610 or VAPA_RS12955 or VAPA_RS16050 or VAPA_RS08915 or VAPA_RS02175 or VAPA_RS00680 or VAPA_RS11865 or VAPA_RS02160

127. 3-hydroxyacyl-[acyl-carrier-protein] dehydratase (n-C4:0), EC 4.2.1.59
   (3R)-3-Hydroxyacyl-[acyl-carrier protein] => But-2-enoyl-[acyl-carrier protein] + H2O  (cytosol)

128. enoyl-[acyl-carrier-protein] reductase (NADH) (n-C4:0), EC 1.3.1.9
   But-2-enoyl-[acyl-carrier protein] + H+ + NADH => Butyryl-ACP (n-C4:0ACP) + NAD+  (cytosol)
   Genes: VAPA_RS13870

129. 3-oxoacyl-[acyl-carrier-protein] synthase (n-C6:0), EC 2.3.1.41
   Butyryl-ACP (n-C4:0ACP) + H+ + Malonyl-[acyl-carrier protein] => 3-Oxohexanoyl-[acyl-carrier protein] + acyl carrier protein + CO2  (cytosol)
   Genes: (VAPA_RS07320 or VAPA_RS17180) and (VAPA_RS17150 or VAPA_RS07340 or VAPA_RS00165 or VAPA_RS09575)

130. 3-oxoacyl-[acyl-carrier-protein] reductase (n-C6:0), EC 1.1.1.100
   3-Oxohexanoyl-[acyl-carrier protein] + H+ + NADPH <=> (R)-3-Hydroxyhexanoyl-[acyl-carrier protein] + NADP+  (cytosol)
   Genes: VAPA_RS28150 or VAPA_RS02155 or VAPA_RS29870 or VAPA_RS20105 or VAPA_RS27610 or VAPA_RS02125 or VAPA_RS12955 or VAPA_RS16050 or VAPA_RS20095 or VAPA_RS07865 or VAPA_RS11865 or VAPA_RS02160 or VAPA_RS08915 or VAPA_RS02175 or VAPA_RS00680 or VAPA_RS07915 or VAPA_RS32065 or VAPA_RS31890 or VAPA_RS03905 or VAPA_RS14685 or VAPA_RS28785 or VAPA_RS06525 or VAPA_RS10110 or VAPA_RS07330 or VAPA_RS03285 or VAPA_RS16070 or VAPA_RS30520 or VAPA_RS31025 or VAPA_RS31510 or VAPA_RS29885

131. 3-hydroxyacyl-[acyl-carrier-protein] dehydratase (n-C6:0), EC 4.2.1.59
   (R)-3-Hydroxyhexanoyl-[acyl-carrier protein] => H2O + trans-Hex-2-enoyl-[acyl-carrier protein]  (cytosol)

132. enoyl-[acyl-carrier-protein] reductase (NADH) (n-C6:0), EC 1.3.1.9
   H+ + NADH + trans-Hex-2-enoyl-[acyl-carrier protein] => Hexanoyl-ACP (n-C6:0ACP) + NAD+  (cytosol)
   Genes: VAPA_RS13870

133. 3-oxoacyl-[acyl-carrier-protein] synthase (n-C8:0), EC 2.3.1.41
   H+ + Hexanoyl-ACP (n-C6:0ACP) + Malonyl-[acyl-carrier protein] => 3-Oxooctanoyl-[acyl-carrier protein] + acyl carrier protein + CO2  (cytosol)
   Genes: (VAPA_RS07320 or VAPA_RS17180) and (VAPA_RS07340 or VAPA_RS17150 or VAPA_RS09575 or VAPA_RS00165)

134. 3-oxoacyl-[acyl-carrier-protein] reductase (n-C8:0), EC 1.1.1.100
   3-Oxooctanoyl-[acyl-carrier protein] + H+ + NADPH <=> (R)-3-Hydroxyoctanoyl-[acyl-carrier protein] + NADP+  (cytosol)
   Genes: VAPA_RS02160 or VAPA_RS11865 or VAPA_RS00680 or VAPA_RS02175 or VAPA_RS08915 or VAPA_RS16050 or VAPA_RS12955 or VAPA_RS27610 or VAPA_RS02125 or VAPA_RS20105 or VAPA_RS29870 or VAPA_RS28150 or VAPA_RS02155 or VAPA_RS07865 or VAPA_RS20095 or VAPA_RS03285 or VAPA_RS07330 or VAPA_RS29885 or VAPA_RS31510 or VAPA_RS31025 or VAPA_RS30520 or VAPA_RS16070 or VAPA_RS03905 or VAPA_RS31890 or VAPA_RS32065 or VAPA_RS07915 or VAPA_RS10110 or VAPA_RS14685 or VAPA_RS28785 or VAPA_RS06525

135. 3-hydroxyacyl-[acyl-carrier-protein] dehydratase (n-C8:0), EC 4.2.1.59
   (R)-3-Hydroxyoctanoyl-[acyl-carrier protein] => H2O + trans-Oct-2-enoyl-[acyl-carrier protein]  (cytosol)

136. enoyl-[acyl-carrier-protein] reductase (NADH) (n-C8:0), EC 1.3.1.9
   H+ + NADH + trans-Oct-2-enoyl-[acyl-carrier protein] => NAD+ + Octanoyl-ACP (n-C8:0ACP)  (cytosol)
   Genes: VAPA_RS13870

137. 3-oxoacyl-[acyl-carrier-protein] synthase (n-C10:0), EC 2.3.1.41
   H+ + Malonyl-[acyl-carrier protein] + Octanoyl-ACP (n-C8:0ACP) => 3-Oxodecanoyl-[acyl-carrier protein] + acyl carrier protein + CO2  (cytosol)
   Genes: (VAPA_RS17150 or VAPA_RS07340 or VAPA_RS09575 or VAPA_RS00165) and (VAPA_RS07320 or VAPA_RS17180)

138. 3-oxoacyl-[acyl-carrier-protein] reductase (n-C10:0), EC 1.1.1.100
   3-Oxodecanoyl-[acyl-carrier protein] + H+ + NADPH <=> (R)-3-Hydroxydecanoyl-[acyl-carrier protein] + NADP+  (cytosol)
   Genes: VAPA_RS02160 or VAPA_RS11865 or VAPA_RS00680 or VAPA_RS02175 or VAPA_RS08915 or VAPA_RS12955 or VAPA_RS16050 or VAPA_RS27610 or VAPA_RS02125 or VAPA_RS29870 or VAPA_RS20105 or VAPA_RS02155 or VAPA_RS28150 or VAPA_RS07865 or VAPA_RS20095 or VAPA_RS03285 or VAPA_RS07330 or VAPA_RS31510 or VAPA_RS31025 or VAPA_RS29885 or VAPA_RS30520 or VAPA_RS16070 or VAPA_RS03905 or VAPA_RS32065 or VAPA_RS31890 or VAPA_RS07915 or VAPA_RS10110 or VAPA_RS28785 or VAPA_RS06525 or VAPA_RS14685

139. 3-hydroxyacyl-[acyl-carrier-protein] dehydratase (n-C10:0), EC 4.2.1.59
   (R)-3-Hydroxydecanoyl-[acyl-carrier protein] => H2O + trans-Dec-2-enoyl-[acyl-carrier protein]  (cytosol)

140. enoyl-[acyl-carrier-protein] reductase (NADH) (n-C10:0), EC 1.3.1.9
   H+ + NADH + trans-Dec-2-enoyl-[acyl-carrier protein] => Decanoyl-ACP (n-C10:0ACP) + NAD+  (cytosol)
   Genes: VAPA_RS13870

141. 3-oxoacyl-[acyl-carrier-protein] synthase (n-C12:0), EC 2.3.1.41
   Decanoyl-ACP (n-C10:0ACP) + H+ + Malonyl-[acyl-carrier protein] => 3-Oxododecanoyl-[acyl-carrier protein] + acyl carrier protein + CO2  (cytosol)
   Genes: (VAPA_RS09575 or VAPA_RS00165 or VAPA_RS07340 or VAPA_RS17150) and (VAPA_RS07320 or VAPA_RS17180)

142. 3-oxoacyl-[acyl-carrier-protein] reductase (n-C12:0), EC 1.1.1.100
   3-Oxododecanoyl-[acyl-carrier protein] + H+ + NADPH <=> (R)-3-Hydroxydodecanoyl-[acyl-carrier protein] + NADP+  (cytosol)
   Genes: VAPA_RS14685 or VAPA_RS28785 or VAPA_RS06525 or VAPA_RS10110 or VAPA_RS32065 or VAPA_RS31890 or VAPA_RS07915 or VAPA_RS03905 or VAPA_RS16070 or VAPA_RS31510 or VAPA_RS31025 or VAPA_RS29885 or VAPA_RS30520 or VAPA_RS03285 or VAPA_RS07330 or VAPA_RS20095 or VAPA_RS07865 or VAPA_RS20105 or VAPA_RS29870 or VAPA_RS02155 or VAPA_RS28150 or VAPA_RS12955 or VAPA_RS16050 or VAPA_RS02125 or VAPA_RS27610 or VAPA_RS08915 or VAPA_RS02175 or VAPA_RS00680 or VAPA_RS02160 or VAPA_RS11865

143. 3-hydroxyacyl-[acyl-carrier-protein] dehydratase (n-C12:0), EC 4.2.1.59
   (R)-3-Hydroxydodecanoyl-[acyl-carrier protein] => H2O + trans-Dodec-2-enoyl-[acyl-carrier protein]  (cytosol)

144. enoyl-[acyl-carrier-protein] reductase (NADH) (n-C12:0), EC 1.3.1.9
   H+ + NADH + trans-Dodec-2-enoyl-[acyl-carrier protein] => Dodecanoyl-ACP (n-C12:0ACP) + NAD+  (cytosol)
   Genes: VAPA_RS13870

145. 3-oxoacyl-[acyl-carrier-protein] synthase (n-C14:0), EC 2.3.1.41
   Dodecanoyl-ACP (n-C12:0ACP) + H+ + Malonyl-[acyl-carrier protein] => 3-Oxotetradecanoyl-[acyl-carrier protein] + acyl carrier protein + CO2  (cytosol)
   Genes: (VAPA_RS07340 or VAPA_RS17150 or VAPA_RS09575 or VAPA_RS00165) and (VAPA_RS07320 or VAPA_RS17180)

146. 3-oxoacyl-[acyl-carrier-protein] reductase (n-C14:0), EC 1.1.1.100
   3-Oxotetradecanoyl-[acyl-carrier protein] + H+ + NADPH <=> (R)-3-Hydroxytetradecanoyl-[acyl-carrier protein] + NADP+  (cytosol)
   Genes: VAPA_RS02160 or VAPA_RS11865 or VAPA_RS02175 or VAPA_RS08915 or VAPA_RS00680 or VAPA_RS29870 or VAPA_RS20105 or VAPA_RS02155 or VAPA_RS28150 or VAPA_RS12955 or VAPA_RS16050 or VAPA_RS27610 or VAPA_RS02125 or VAPA_RS20095 or VAPA_RS07865 or VAPA_RS03285 or VAPA_RS07330 or VAPA_RS16070 or VAPA_RS31025 or VAPA_RS31510 or VAPA_RS29885 or VAPA_RS30520 or VAPA_RS32065 or VAPA_RS31890 or VAPA_RS07915 or VAPA_RS03905 or VAPA_RS28785 or VAPA_RS14685 or VAPA_RS06525 or VAPA_RS10110

147. 3-hydroxyacyl-[acyl-carrier-protein] dehydratase (n-C14:0), EC 4.2.1.59
   (R)-3-Hydroxytetradecanoyl-[acyl-carrier protein] => H2O + trans-Tetradec-2-enoyl-[acyl-carrier protein]  (cytosol)

148. enoyl-[acyl-carrier-protein] reductase (NADH) (n-C14:0), EC 1.3.1.9
   H+ + NADH + trans-Tetradec-2-enoyl-[acyl-carrier protein] => Myristoyl-ACP (n-C14:0ACP) + NAD+  (cytosol)
   Genes: VAPA_RS13870

149. 3-oxoacyl-[acyl-carrier-protein] synthase (n-C16:0), EC 2.3.1.41
   H+ + Malonyl-[acyl-carrier protein] + Myristoyl-ACP (n-C14:0ACP) => 3-Oxohexadecanoyl-[acyl-carrier protein] + acyl carrier protein + CO2  (cytosol)
   Genes: (VAPA_RS17180 or VAPA_RS07320) and (VAPA_RS07340 or VAPA_RS17150 or VAPA_RS09575 or VAPA_RS00165)

150. 3-oxoacyl-[acyl-carrier-protein] reductase (n-C16:0), EC 1.1.1.100
   3-Oxohexadecanoyl-[acyl-carrier protein] + H+ + NADPH <=> R-3-hydroxypalmitoyl-[acyl-carrier protein] + NADP+  (cytosol)
   Genes: VAPA_RS16070 or VAPA_RS31510 or VAPA_RS31025 or VAPA_RS29885 or VAPA_RS30520 or VAPA_RS03285 or VAPA_RS07330 or VAPA_RS06525 or VAPA_RS28785 or VAPA_RS14685 or VAPA_RS10110 or VAPA_RS31890 or VAPA_RS32065 or VAPA_RS07915 or VAPA_RS03905 or VAPA_RS08915 or VAPA_RS02175 or VAPA_RS00680 or VAPA_RS02160 or VAPA_RS11865 or VAPA_RS20095 or VAPA_RS07865 or VAPA_RS20105 or VAPA_RS29870 or VAPA_RS28150 or VAPA_RS02155 or VAPA_RS16050 or VAPA_RS12955 or VAPA_RS27610 or VAPA_RS02125

151. enoyl-[acyl-carrier-protein] reductase (NADPH) (n-C14:0), EC 1.3.1.10
   H+ + NADPH + trans-Tetradec-2-enoyl-[acyl-carrier protein] => Myristoyl-ACP (n-C14:0ACP) + NADP+  (cytosol)
   Genes: VAPA_RS25670

152. enoyl-[acyl-carrier-protein] reductase (NADPH) (n-C12:0), EC 1.3.1.10
   H+ + NADPH + trans-Dodec-2-enoyl-[acyl-carrier protein] => Dodecanoyl-ACP (n-C12:0ACP) + NADP+  (cytosol)
   Genes: VAPA_RS25670

153. enoyl-[acyl-carrier-protein] reductase (NADPH) (n-C10:0), EC 1.3.1.10
   H+ + NADPH + trans-Dec-2-enoyl-[acyl-carrier protein] => Decanoyl-ACP (n-C10:0ACP) + NADP+  (cytosol)
   Genes: VAPA_RS25670

154. enoyl-[acyl-carrier-protein] reductase (NADPH) (n-C8:0), EC 1.3.1.10
   H+ + NADPH + trans-Oct-2-enoyl-[acyl-carrier protein] => NADP+ + Octanoyl-ACP (n-C8:0ACP)  (cytosol)
   Genes: VAPA_RS25670

155. enoyl-[acyl-carrier-protein] reductase (NADPH) (n-C6:0), EC 1.3.1.10
   H+ + NADPH + trans-Hex-2-enoyl-[acyl-carrier protein] => Hexanoyl-ACP (n-C6:0ACP) + NADP+  (cytosol)
   Genes: VAPA_RS25670

156. enoyl-[acyl-carrier-protein] reductase (NADPH) (n-C4:0), EC 1.3.1.10
   But-2-enoyl-[acyl-carrier protein] + H+ + NADPH => Butyryl-ACP (n-C4:0ACP) + NADP+  (cytosol)
   Genes: VAPA_RS25670

Subsystem: Fatty acid synthesis